One subsystem of 729.347 (emmamglass/Bacterial_Pathogens_GENRE_Database), a genome-scale metabolic model of Parahaemophilus parainfluenzae: 18 reactions and 22 genes.
The model file names no subsystems; reactions are grouped by the subsystem or pathway that their identifiers have in BiGG, VMH, KEGG or MetaCyc, so a group may be only a fragment of its pathway.
Gene identifiers with a prefix, such as ful:C4N20_13790, appear to be sequence matches in KEGG and can belong to other species.

reaction | equation | compartment | EC | gene rule | PMID
L-Arogenate hydro-lyase (decarboxylating) | Pretyrosine + H+ => H2O + CO2 + L-Phenylalanine | cytosol | 4.2.1.51, 4.2.1.91 | ful:C4N20_13790 or lri:NCTC12151_00836 or ree:electrica_01070 or hpr:PARA_12600 | -
Shikimate 5-Dehydrogenase | Shikimate + NADP <=> NADPH + H+ + 3-Dehydroshikimate | cytosol | 1.1.1.25, 1.1.1.282 | hin:HI0655 or hpr:PARA_06220 | -
3-DEHYDROQUINATE-DEHYDRATASE-RXN | 5-Dehydroquinate <=> 3-Dehydroshikimate + H2O | cytosol | 4.2.1.10 | hpr:PARA_08870 | -
ATP:shikimate 3-phosphotransferase | ATP + Shikimate <=> 3-phosphoshikimate + ADP + H+ | cytosol | 2.7.1.71 | hpr:PARA_02430 | -
3-Phosphoshikimate 1-Carboxyvinyltransferase | Phosphoenolpyruvate + 3-phosphoshikimate => Phosphate + 5-O--1-Carboxyvinyl-3-phosphoshikimate | cytosol | 2.5.1.19 | hpr:PARA_18020 | -
Chorismate Synthase | 5-O--1-Carboxyvinyl-3-phosphoshikimate => Chorismate + Phosphate | cytosol | 4.2.3.5 | clap:NCTC11466_01257 or hpr:PARA_19090 | -
ANS | L-Glutamine + Chorismate => Pyruvate + L-Glutamate + H+ + Anthranilate | cytosol | 4.1.3.27 | hpr:PARA_16880 or hpr:PARA_16870 | -
ANPRT | Anthranilate + PRPP => N-5-phosphoribosyl-anthranilate + PPi + H+ | cytosol | 2.4.2.18 | daa:AKL17_1428 or hpr:PARA_16900 | -
Pra Isomerase | N-5-phosphoribosyl-anthranilate <=> 1-(2-carboxyphenylamino)-1-deoxyribulose 5-phosphate | cytosol | 5.3.1.24 | hpr:PARA_16910 | -
1-(2-Carboxyphenylamino)-1-deoxy-D-ribulose-5-phosphate | 1-(2-carboxyphenylamino)-1-deoxyribulose 5-phosphate + H+ => H2O + CO2 + Indoleglycerol phosphate | cytosol | 4.1.1.48 | hpr:PARA_16910 | -
(1S,2R)-1-C-(Indol-3-Yl)Glycerol 3-Phosphate D-Glyceraldehyde-3-Phosphate-Lyase | Indoleglycerol phosphate <=> Glyceraldehyde3-phosphate + indol | cytosol | 4.1.2.8, 4.2.1.20 | hpr:PARA_16930 or hpr:PARA_16940 | -
L-Serine hydro-lyase (adding indoleglycerol-phosphate) | L-Serine + indol => L-Tryptophan + H2O | cytosol | 4.2.1.122, 4.2.1.20 | hpr:PARA_16930 or hpr:PARA_16940 | -
Chorismate Pyruvate-Lyase (Amino-Accepting; Anthranilate-Forming) | NH3 + Chorismate => H2O + Pyruvate + H+ + Anthranilate | cytosol | 4.1.3.27 | hpr:PARA_16880 or hpr:PARA_16870 | -
Chorismate Mutase | Chorismate => Prephenate | cytosol | 5.4.99.5 | hpr:PARA_12600 or hpr:PARA_15770 | -
Prephenate Dehydratase | Prephenate + H+ => H2O + CO2 + Phenylpyruvate | cytosol | 4.2.1.51, 4.2.1.91 | ful:C4N20_13790 or lri:NCTC12151_00836 or ree:electrica_01070 or hpr:PARA_12600 | -
Prephenate Dehydrogenase | NAD + Prephenate => NADH + CO2 + p-hydroxyphenylpyruvate | cytosol | 1.3.1.12 | hpr:PARA_15770 | -
Dahpsyn-Rxn.N | H2O + Phosphoenolpyruvate + D-Erythrose4-phosphate => Phosphate + DAHP | cytosol | 2.5.1.54, 4.1.2.15 | paeu:BN889_07171 or hpr:PARA_17900 | -
3-Dehydroquinate-Synthase-Rxn.D | DAHP => Phosphate + 5-Dehydroquinate | cytosol | 4.2.3.4 | hpr:PARA_02420 | -

Subsystem: Phenylalanine, tyrosine and tryptophan biosynthesis